Beta oxidation of phytanic acid (peroxisomal) in Homo sapiens
Subsystem of blankName (saracardoso/Metabolic_Models), a genome-scale metabolic model of Homo sapiens. It holds 21 reactions and 24 genes.

1. MAR03480, EC 6.2.1.24
   AMP + phytanoyl-CoA + PPi <=> ATP + CoA + phytanic acid  (cytosol)
   Genes: SLC27A2
   Evidence: PMID 11356164, 11356164

2. MAR03482, EC 6.2.1.24
   AMP + phytanoyl-CoA + PPi => ATP + CoA + phytanic acid  (peroxisome)
   Genes: SLC27A2
   Evidence: PMID 11356164, 11356164, 10198260 Closed in the default model.

3. MAR03484, EC 1.14.11.18
   AKG + O2 + phytanoyl-CoA => 2-hydroxyphytanoyl-CoA + CO2 + succinate  (peroxisome)
   Genes: PHYH
   Evidence: PMID 8954107, 8954107, 16186124, 11555634

4. MAR03486, EC 4.1.-.-
   2-hydroxyphytanoyl-CoA => 2(S)-pristanal + formyl-CoA  (peroxisome)
   Genes: HACL1 or KRTAP11-1
   Evidence: PMID 10468558, 10468558, 9166898 Closed in the default model.

5. MAR03488, EC 1.14.11.18
   2(S)-pristanal + H2O + NAD+ => (2R,6S,10S)-pristanate + 2 H+ + NADH  (peroxisome)
   Genes: PHYH
   Evidence: PMID 9662422, 9662422, 11356164, 11356164 Closed in the default model.

6. MAR03489, EC 6.2.1.3
   (2R,6S,10S)-pristanate + ATP + CoA => (2S)-pristanoyl-CoA + AMP + PPi  (peroxisome)
   Genes: ACSL4 or ACSBG1 or ACOT2 or ACSL3 or ACSBG2 or SLC27A2 or ACSL1 or ACSL6 or ACOT4 or ACSL5 or MEIKIN
   Evidence: PMID 11356164, 11356164 Closed in the default model.

7. MAR03498, EC 1.3.3.6
   (2S)-pristanoyl-CoA + O2 => H2O2 + trans-2,3-dehydropristanoyl-CoA  (peroxisome)
   Genes: ACOX3 or ACOX1
   Evidence: PMID 11356164, 9271077, 11356164, 8387517, 8943006, 15599942

8. MAR03501, EC 4.2.1.17
   H2O + trans-2,3-dehydropristanoyl-CoA => 3-hydroxypristanoyl-CoA  (peroxisome)
   Genes: HADHA and EHHADH and ECI1 and ECI2
   Evidence: PMID 11060359, 16385454, 8902629, 9089413

9. MAR03503, EC 1.1.1.35, 1.1.1.211
   3-hydroxypristanoyl-CoA + NAD+ => 3-ketopristanoyl-CoA + H+ + NADH  (peroxisome)
   Genes: ACAA1 and EHHADH and HSD17B4
   Evidence: PMID 11060359, 16385454, 8902629, 9089413

10. MAR03505, EC 2.3.1.154
   3-ketopristanoyl-CoA + CoA => 4,8,12-trimethyltridecanoyl-CoA + propanoyl-CoA  (peroxisome)
   Genes: ACAA1 and MYO5B
   Evidence: PMID 10706581, 16685654

11. MAR03506, EC 1.3.3.6
   4,8,12-trimethyltridecanoyl-CoA + O2 => (4R,8R,12R)-trimethyl-(2E)-tridecenoyl-CoA + H2O2  (peroxisome)
   Genes: ACOX3 or ACOX1
   Evidence: PMID 11356164, 9271077, 11356164, 9271077, 9469587

12. MAR03508, EC 4.2.1.17
   (4R,8R,12R)-trimethyl-(2E)-tridecenoyl-CoA + H2O => 3(R)-hydroxy-(4R,8R,12R)-trimethyl-tridecanoyl-CoA  (peroxisome)
   Genes: HADHA and EHHADH and ECI1 and ECI2
   Evidence: PMID 11060359, 11060359

13. MAR03509, EC 1.1.1.35, 1.1.1.211
   3(R)-hydroxy-(4R,8R,12R)-trimethyl-tridecanoyl-CoA + NAD+ => 3-oxo-(4R,8R,12R)-trimethyl-tridecanoyl-CoA + H+ + NADH  (peroxisome)
   Genes: ACAA1 and EHHADH and HSD17B4
   Evidence: PMID 11060359, 11060359

14. MAR03510, EC 2.3.1.16
   3-oxo-(4R,8R,12R)-trimethyl-tridecanoyl-CoA + CoA => (2R,6R,10R)-trimethyl-hendecanoyl-CoA + acetyl-CoA  (peroxisome)
   Genes: ACAA1 and MYO5B
   Evidence: PMID 11060359, 11060359

15. MAR03511, EC 5.1.99.4
   (2R,6R,10R)-trimethyl-hendecanoyl-CoA => (2S,6R,10R)-trimethyl-hendecanoyl-CoA  (peroxisome)
   Genes: AMACR
   Evidence: PMID 11060359, 11060359

16. MAR03512, EC 1.3.3.6
   (2S,6R,10R)-trimethyl-hendecanoyl-CoA + O2 => (2S,6R,10R)-trimethyl-(2E)-hendecenoyl-CoA + H2O2  (peroxisome)
   Genes: ACOX3 or ACOX1
   Evidence: PMID 11356164, 9271077, 11356164, 9271077

17. MAR03513, EC 4.2.1.17
   (2S,6R,10R)-trimethyl-(2E)-hendecenoyl-CoA + H2O => 3(R)-hydroxy-(2S,6R,10)-trimethyl-hendecanoyl-CoA  (peroxisome)
   Genes: HADHA and EHHADH and ECI1 and ECI2
   Evidence: PMID 11060359, 11060359

18. MAR03514, EC 1.1.1.35, 1.1.1.211
   3(R)-hydroxy-(2S,6R,10)-trimethyl-hendecanoyl-CoA + NAD+ => 3-oxo-(2S,6R,10R)-trimethyl-hendecanoyl-CoA + H+ + NADH  (peroxisome)
   Genes: ACAA1 and EHHADH and HSD17B4
   Evidence: PMID 11060359, 11060359

19. MAR03515, EC 2.3.1.154
   3-oxo-(2S,6R,10R)-trimethyl-hendecanoyl-CoA + CoA => 4(R),8-dimethyl-nonanoyl-CoA + propanoyl-CoA  (peroxisome)
   Genes: ACAA1 and MYO5B
   Evidence: PMID 11060359, 11060359

20. MAR03491, EC 5.1.99.4
   (2R)-pristanoyl-CoA => (2S)-pristanoyl-CoA  (peroxisome)
   Genes: AMACR
   Evidence: PMID 11060344, 11060359, 7649182 Closed in the default model.

21. MAR03493, EC 6.2.1.-
   (2R)-pristanoyl-CoA + AMP + PPi => ATP + CoA + pristanic acid  (peroxisome)
   Genes: SLC27A2
   Evidence: PMID 11356164, 11356164, 10198260 Closed in the default model.

Genes: SLC27A2, PHYH, HACL1, KRTAP11-1, ACSL4, ACSBG1, ACOT2, ACSL3, ACSBG2, ACSL1, ACSL6, ACOT4, ACSL5, MEIKIN, AMACR, ACOX3, ACOX1, HADHA, EHHADH, ECI1, ECI2, ACAA1, HSD17B4, MYO5B